Glycine, serine, alanine, and threonine metabolism in Paenibacillus sp ICGEB2008
Subsystem of AGORA2 Paenibacillus sp ICGEB2008, a genome-scale metabolic model of Paenibacillus sp ICGEB2008, version 2.01. It holds 16 reactions and 22 genes.
Reactions are grouped by the subsystem they have in other AGORA2 strains.

1. aspartate kinase, irreversible
   L-aspartate + ATP → 4-Phospho-L-aspartate + ADP  (cytoplasm)
   Genes: Paenibacillus_sp_ICGEB2008__.RAST.CDS.4113 or Paenibacillus_sp_ICGEB2008__.RAST.CDS.3222

2. aspartate-semialdehyde dehydrogenase, EC 1.2.1.11
   L-Aspartate 4-semialdehyde + NADP+ + phosphate ⇌ 4-Phospho-L-aspartate + H+ + NADPH  (cytoplasm)
   Genes: Paenibacillus_sp_ICGEB2008__.RAST.CDS.4112

3. pro-D[c]:oxygen oxidoreductase (deaminating), EC 1.4.3.3
   O2 + D-proline → 1-pyrroline-2-carboxylate + Hydrogen peroxide + H+  (cytoplasm)
   Genes: Paenibacillus_sp_ICGEB2008__.RAST.CDS.1288

4. Glycine Hydroxymethyltransferase, Reversible, EC 2.1.2.1
   L-serine + 5,6,7,8-Tetrahydrofolate ⇌ Glycine + H2O + 5,10-Methylenetetrahydrofolate  (cytoplasm)
   Genes: Paenibacillus_sp_ICGEB2008__.RAST.CDS.2575

5. glycine-cleavage complex, EC 1.4.4.2
   Glycine + H+ + Lipoylprotein → S-Aminomethyldihydrolipoylprotein + CO2  (cytoplasm)
   Genes: Paenibacillus_sp_ICGEB2008__.RAST.CDS.1929 or Paenibacillus_sp_ICGEB2008__.RAST.CDS.1930

6. glycine cleavage complex, EC 2.1.2.10
   S-Aminomethyldihydrolipoylprotein + 5,6,7,8-Tetrahydrofolate → Dihydrolipolprotein + 5,10-Methylenetetrahydrofolate + Ammonium  (cytoplasm)
   Genes: Paenibacillus_sp_ICGEB2008__.RAST.CDS.1932 and Paenibacillus_sp_ICGEB2008__.RAST.CDS.1931

7. glycine-cleavage complex, EC 1.8.1.4
   Dihydrolipolprotein + NAD+ → H+ + Lipoylprotein + NADH  (cytoplasm)
   Genes: Paenibacillus_sp_ICGEB2008__.RAST.CDS.5323 or (Paenibacillus_sp_ICGEB2008__.RAST.CDS.1932 and unknown gene) or (Paenibacillus_sp_ICGEB2008__.RAST.CDS.1932 and Paenibacillus_sp_ICGEB2008__.RAST.CDS.1930 and Paenibacillus_sp_ICGEB2008__.RAST.CDS.1929)

8. homoserine dehydrogenase (NADH), EC 1.1.1.3
   L-homoserine + NAD+ ⇌ L-Aspartate 4-semialdehyde + H+ + NADH  (cytoplasm)
   Genes: Paenibacillus_sp_ICGEB2008__.RAST.CDS.3104

9. homoserine dehydrogenase (NADPH), EC 1.1.1.3
   L-homoserine + NADP+ ⇌ L-Aspartate 4-semialdehyde + H+ + NADPH  (cytoplasm)
   Genes: Paenibacillus_sp_ICGEB2008__.RAST.CDS.3104

10. homoserine kinase, EC 2.7.1.39
   ATP + L-homoserine → ADP + H+ + O-phosphonato-L-homoserine(2-)  (cytoplasm)
   Genes: Paenibacillus_sp_ICGEB2008__.RAST.CDS.4723 or Paenibacillus_sp_ICGEB2008__.RAST.CDS.3105 or Paenibacillus_sp_ICGEB2008__.RAST.CDS.4642

11. Threonine Synthase, EC 4.2.3.1
   H2O + O-phosphonato-L-homoserine(2-) → phosphate + L-threonine  (cytoplasm)
   Genes: Paenibacillus_sp_ICGEB2008__.RAST.CDS.2064

12. Threonine aldolase
   L-threonine → Acetaldehyde + Glycine  (cytoplasm)
   Genes: Paenibacillus_sp_ICGEB2008__.RAST.CDS.93

13. L-Threonine Deaminase, EC 4.3.1.19
   L-threonine → 2-Oxobutanoate + Ammonium  (cytoplasm)
   Genes: Paenibacillus_sp_ICGEB2008__.RAST.CDS.1092 or Paenibacillus_sp_ICGEB2008__.RAST.CDS.1091

14. 3-Phospho-D-glycerateNAD+ 2-oxidoreductase, EC 1.1.1.95
   3-Phospho-D-glycerate + NAD+ ⇌ 3-phosphonatooxypyruvate(3-) + H+ + NADH  (cytoplasm)
   Genes: Paenibacillus_sp_ICGEB2008__.RAST.CDS.1457 or Paenibacillus_sp_ICGEB2008__.RAST.CDS.3304

15. Phosphoserine Transaminase, EC 2.6.1.52
   3-phosphonatooxypyruvate(3-) + L-glutamate → 2-Oxoglutarate + O-Phospho-L-serine  (cytoplasm)
   Genes: Paenibacillus_sp_ICGEB2008__.RAST.CDS.1797

16. sarcosine oxidase, EC 1.5.3.1
   H2O + O2 + Sarcosine → formaldehyde + Glycine + Hydrogen peroxide  (cytoplasm)
   Genes: unknown gene and Paenibacillus_sp_ICGEB2008__.RAST.CDS.1294